ROS detoxification in Staphylococcus aureus M0103
Subsystem of AGORA2 Staphylococcus aureus M0103, a genome-scale metabolic model of Staphylococcus aureus M0103, version 2.01. It holds 3 reactions and 8 genes.

1. Superoxide Dismutase (SPODM), EC 1.15.1.1
   2 H+ + 2 superoxide => Hydrogen peroxide + O2  (cytosol)
   Genes: (SWQ_RS14700 or SWQ_RS07405) or (SWQ_RS07405 or SWQ_RS14700)
   KEGG R00275; MetaNetX MNXR104498

2. hydrogen peroxide reductase (thioredoxin) (THIORDXi), EC 1.11.1.7
   Hydrogen peroxide + Reduced thioredoxin => 2 H2O + Oxidized thioredoxin  (cytosol)
   Genes: SWQ_RS12380 or SWQ_RS16790 or SWQ_RS10825 or SWQ_RS10855 or SWQ_RS05960
   MetaNetX MNXR84323

3. Hydrogen-Peroxide:Hydrogen-Peroxide Oxidoreductase Ec:1.11.1.6 (r0010)
   2 Hydrogen peroxide => 2 H2O + O2  (cytosol)
   Genes: SWQ_RS13340
   MetaNetX MNXR1045

Genes: SWQ_RS14700, SWQ_RS07405, SWQ_RS12380, SWQ_RS16790, SWQ_RS10825, SWQ_RS10855, SWQ_RS05960, SWQ_RS13340